Pyrimidine catabolism in Escherichia coli TA206
Subsystem of AGORA2 Escherichia coli TA206, a genome-scale metabolic model of Escherichia coli TA206, version 2.01. It holds 14 reactions and 11 genes.

reaction | equation | compartment | EC | gene rule | PMID
BUP2: Beta-Ureidopropionase (D-3-Amino-Isobutanoate Forming) | 3-Ureidoisobutyrate + H2O + 2 H+ -> D-3-Amino-isobutanoate + CO2 + Ammonium | cytosol | - | ECKG_RS04345 | -
CSND: Cytosine Deaminase | cytosine + H2O + H+ -> Ammonium + uracil | cytosol | 3.5.4.1 | ECKG_RS22225 | -
PYNP2r: Pyrimidine-Nucleoside Phosphorylase (Uracil) | phosphate + Uridine <-> alpha-D-Ribose 1-phosphate + uracil | cytosol | 2.4.2.2, 2.4.2.3 | ECKG_RS04985 | -
DUTPDP: DUTP Diphosphatase | dUTP + H2O -> dUMP + H+ + Diphosphate | cytosol | 3.6.1.-, 3.6.1.23, 3.6.1.9 | ECKG_RS06155 | -
NTD1: 5-Nucleotidase (dUMP) | dUMP + H2O -> Deoxyuridine + phosphate | cytosol | 3.1.3.5, 3.1.3.89 | (ECKG_RS21620 or ECKG_RS03710 or ECKG_RS03725 or ECKG_RS03720) or ECKG_RS11300 | -
MCSNAH1r: 5-Methylcytosine aminohydrolase | 5-Methylcytosine + H2O + H+ -> Ammonium + Thymine | cytosol | 3.5.4.1 | ECKG_RS22225 | -
TMDPP: Thymidine Phosphorylase | phosphate + Thymidine <-> 2-Deoxy-D-ribose 1-phosphate + Thymine | cytosol | 2.4.2.2, 2.4.2.4 | ECKG_RS01310 | -
NTD2: 5-Nucleotidase (UMP) | H2O + UMP -> phosphate + Uridine | cytosol | 3.1.3.5 | ECKG_RS03710 or ECKG_RS03725 or ECKG_RS21620 or ECKG_RS03720 | -
NTD3: 5-Nucleotidase (dCMP) | dCMP + H2O -> Deoxycytidine + phosphate | cytosol | 3.1.3.5, 3.1.3.89 | ECKG_RS03710 or ECKG_RS21620 or ECKG_RS03725 or ECKG_RS03720 | -
DCYTD: Deoxycytidine Deaminase | Deoxycytidine + H2O + H+ -> Deoxyuridine + Ammonium | cytosol | 3.5.4.5 | ECKG_RS14145 | -
NTD4: 5-Nucleotidase (CMP) | CMP + H2O -> Cytidine + phosphate | cytosol | 3.1.3.5, 3.1.3.91 | ECKG_RS21620 or ECKG_RS03710 or ECKG_RS03725 or ECKG_RS03720 | -
CYTD: Cytidine Deaminase | Cytidine + H2O + H+ -> Ammonium + Uridine | cytosol | 3.5.4.5 | ECKG_RS14145 | -
NTD5: 5-Nucleotidase (dTMP) | dTMP + H2O -> phosphate + Thymidine | cytosol | 3.1.3.35, 3.1.3.5, 3.1.3.89 | ECKG_RS03720 or ECKG_RS03710 or ECKG_RS21620 or ECKG_RS03725 | -
UPPN: B-Ureidopropionase | N-carbamoyl-beta-alaninate + H2O + 2 H+ -> beta-alanine + CO2 + Ammonium | cytosol | 3.5.1.6 | ECKG_RS04345 | -